One subsystem of Path2Models BMID000000141113, a genome-scale metabolic model of Tetragenococcus halophilus (strain DSM 20338 / JCM 20259 / NCIMB 9735 / NBRC 12172): 3 reactions and 3 genes.
The model assigns no subsystems; reactions are grouped by the KEGG pathway of their KEGG reaction, so a group may be only a fragment of its pathway. Arrows are two-way because the pipeline did not curate directions.

1. 4-Nitrophenyl phosphate phosphohydrolase, EC 3.1.3.1, 3.1.3.2, 3.1.3.41
   H2O + 4-nitrophenyl phosphate <=> H(+) + 4-nitrophenolate + phosphate  (intracellular)
   Genes: TEH_06560
   KEGG R03024

2. Benzoyl phosphate phosphohydrolase, EC 3.6.1.7
   H2O + Benzoyl phosphate <=> 2 H(+) + benzoate + phosphate  (intracellular)
   Genes: TEH_16850
   KEGG R01421

3. Acylamide aminohydrolase, EC 3.5.1.13, 3.5.1.4, 3.5.5.1
   H2O + benzamide <=> NH4(+) + benzoate  (intracellular)
   Genes: TEH_12530
   KEGG R05590

Genes: TEH_06560, TEH_16850, TEH_12530

Subsystem: Aminobenzoate degradation